Pathway: Biosynthesis of secondary metabolites - Candidatus Endolissoclinum faulkneri L2 (part 2 of 2)
KEGG pathway thal01110
Organism: Candidatus Endolissoclinum faulkneri L2 (Prokaryotes > Bacteria > Alphaproteobacteria > Endolissoclinum)
Derived from the reference map by orthology, which does not show that the pathway is active here.

Further reactions:
Acetyl-CoA <=> Malonyl-CoA. ATP + Acetyl-CoA + HCO3- <=> ADP + Orthophosphate + Malonyl-CoA (R00742, EC 6.4.1.2). Catalysed by acetyl-CoA carboxylase, biotin carboxylase subunit: accC (A1OE_1180); acetyl-CoA carboxylase carboxyl transferase subunit alpha: accA (A1OE_576); acetyl-CoA carboxylase carboxyl transferase subunit beta: accD (A1OE_573); acetyl-CoA carboxylase biotin carboxyl carrier protein: accB (A1OE_1179).
Acetaldehyde <=> Acetate. Acetaldehyde + NAD+ + H2O <=> Acetate + NADH + H+ (R00710, EC 1.2.1.3). Catalysed by aldehyde dehydrogenase (NAD+): aldA (A1OE_1173).
Malonyl-CoA <=> Dodecanoyl-[acyl-carrier protein]. Malonyl-CoA + Acetyl-CoA <=> Dodecanoyl-[acyl-carrier protein] (R11671). Catalysed by 3-oxoacyl-[acyl-carrier protein] reductase: fabG (A1OE_687); enoyl-[acyl-carrier protein] reductase I: A1OE_114, fabI (A1OE_378).
L-Aspartate <=> Oxaloacetate. L-Aspartate + 2-Oxoglutarate <=> Oxaloacetate + L-Glutamate (R00355, EC 2.6.1.1). Catalysed by aspartate aminotransferase: A1OE_1367.
Pyruvate <=> Acetyl-CoA. Pyruvate + CoA + NAD+ <=> Acetyl-CoA + CO2 + NADH + H+ (R00209, EC 1.2.1.104). Catalysed by pyruvate dehydrogenase E1 component subunit alpha: pdhA (A1OE_719); pyruvate dehydrogenase E1 component subunit beta: A1OE_720; dihydrolipoyl dehydrogenase: lpdA; pyruvate dehydrogenase E2 component (dihydrolipoyllysine-residue acetyltransferase): A1OE_721.
Sinapyl alcohol <=> Syringyl lignin (R03919, EC 1.11.1.21). Catalysed by catalase-peroxidase: katG (A1OE_560).
L-Tyrosine <=> 3-(4-Hydroxyphenyl)pyruvate. L-Tyrosine + 2-Oxoglutarate <=> 3-(4-Hydroxyphenyl)pyruvate + L-Glutamate (R00734, EC 2.6.1.1, 2.6.1.9). Catalysed by aspartate aminotransferase: A1OE_1367; histidinol-phosphate aminotransferase: A1OE_741.
Coniferyl alcohol <=> Guaiacyl lignin (R02596, EC 1.11.1.21). Catalysed by catalase-peroxidase: katG.
4-Coumaryl alcohol <=> p-Hydroxyphenyl lignin (R04007, EC 1.11.1.21). Catalysed by catalase-peroxidase: katG.
Dimethylallyl diphosphate <=> tRNA containing 6-isopentenyladenosine. Dimethylallyl diphosphate + tRNA adenine <=> Diphosphate + tRNA containing 6-isopentenyladenosine (R01122, EC 2.5.1.75). Catalysed by tRNA dimethylallyltransferase: miaA (A1OE_1298).
Dimethylallyl diphosphate <=> 1-Hydroxy-2-methyl-2-butenyl 4-diphosphate. Dimethylallyl diphosphate + 2 Oxidized ferredoxin + H2O <=> 1-Hydroxy-2-methyl-2-butenyl 4-diphosphate + 2 Reduced ferredoxin + 2 H+ (R08210, EC 1.17.7.4). Catalysed by 4-hydroxy-3-methylbut-2-en-1-yl diphosphate reductase: ispH.
2-Oxoglutarate <=> Succinyl-CoA. 2-Oxoglutarate + CoA + NAD+ <=> Succinyl-CoA + CO2 + NADH + H+ (R08549, EC 1.2.1.105). Catalysed by 2-oxoglutarate dehydrogenase E1 component: sucA (A1OE_1467); dihydrolipoyl dehydrogenase: lpdA; 2-oxoglutarate dehydrogenase E2 component (dihydrolipoamide succinyltransferase): sucB (A1OE_1468).
L-Glutamate <=> L-Glutamyl 5-phosphate. ATP + L-Glutamate <=> ADP + L-Glutamyl 5-phosphate (R00239, EC 2.7.2.11). Catalysed by glutamate 5-kinase: proB (A1OE_1036).
L-Glutamate <=> N-Acetyl-L-glutamate. Acetyl-CoA + L-Glutamate <=> CoA + N-Acetyl-L-glutamate (R00259, EC 2.3.1.1). Catalysed by glutamate N-acetyltransferase / amino-acid N-acetyltransferase: argJ (A1OE_1417).
N-Acetyl-L-glutamate <=> N-Acetyl-L-glutamate 5-phosphate. ATP + N-Acetyl-L-glutamate <=> ADP + N-Acetyl-L-glutamate 5-phosphate (R02649, EC 2.7.2.8). Catalysed by acetylglutamate kinase: argB (A1OE_374).
Uroporphyrinogen I <=> Coproporphyrinogen I. Uroporphyrinogen I <=> Coproporphyrinogen I + 4 CO2 (R04972, EC 4.1.1.37). Catalysed by uroporphyrinogen decarboxylase: hemE.
3-Phospho-D-glycerate <=> 3-Phospho-D-glyceroyl phosphate. ATP + 3-Phospho-D-glycerate <=> ADP + 3-Phospho-D-glyceroyl phosphate (R01512, EC 2.7.2.3). Catalysed by phosphoglycerate kinase: A1OE_1542.
3-Phospho-D-glycerate <=> 3-Phosphonooxypyruvate. 3-Phospho-D-glycerate + NAD+ <=> 3-Phosphonooxypyruvate + NADH + H+ (R01513, EC 1.1.1.95). Catalysed by D-3-phosphoglycerate dehydrogenase / 2-oxoglutarate reductase: A1OE_1478.
L-Serine <=> O-Phospho-L-serine. O-Phospho-L-serine + H2O <=> L-Serine + Orthophosphate (R00582, EC 3.1.3.3). Catalysed by phosphoserine phosphatase: serB (A1OE_1299).
O-Phospho-L-serine <=> 3-Phosphonooxypyruvate. O-Phospho-L-serine + 2-Oxoglutarate <=> 3-Phosphonooxypyruvate + L-Glutamate (R04173, EC 2.6.1.52). Catalysed by phosphoserine aminotransferase: A1OE_319.
L-Homocysteine <=> L-Methionine. 5-Methyltetrahydrofolate + L-Homocysteine <=> Tetrahydrofolate + L-Methionine (R00946, EC 2.1.1.13). Catalysed by 5-methyltetrahydrofolate--homocysteine methyltransferase: metH (A1OE_297).
2-Phospho-D-glycerate <=> Phosphoenolpyruvate. 2-Phospho-D-glycerate <=> Phosphoenolpyruvate + H2O (R00658, EC 4.2.1.11). Catalysed by enolase 1/2/3: eno (A1OE_634).
2-Phospho-D-glycerate <=> 3-Phospho-D-glycerate (R01518, EC 5.4.2.12). Catalysed by 2,3-bisphosphoglycerate-independent phosphoglycerate mutase: gpmI (A1OE_708).
Ammonia <=> L-Glutamine. L-Glutamine + H2O <=> L-Glutamate + Ammonia (R00256, EC 3.5.1.2, 6.3.5.5). Catalysed by carbamoyl-phosphate synthase large subunit: carB; carbamoyl-phosphate synthase small subunit: carA; phosphoribosylformylglycinamidine synthase subunit PurQ / glutaminase: purQ (A1OE_1129).
L-Proline <=> (S)-1-Pyrroline-5-carboxylate. L-Proline + NAD+ <=> (S)-1-Pyrroline-5-carboxylate + NADH + H+ (R01248, EC 1.5.1.2). Catalysed by pyrroline-5-carboxylate reductase: proC (A1OE_34).
L-Proline <=> (S)-1-Pyrroline-5-carboxylate. L-Proline + NADP+ <=> (S)-1-Pyrroline-5-carboxylate + NADPH + H+ (R01251, EC 1.5.1.2). Catalysed by pyrroline-5-carboxylate reductase: proC.
Links D-Glyceraldehyde and D-Glycerate. D-Glyceraldehyde + NAD+ + H2O <=> D-Glycerate + NADH + H+ (R01752, EC 1.2.1.3). Catalysed by aldehyde dehydrogenase (NAD+): aldA.
CDP-diacylglycerol <=> Phosphatidylserine. CDP-diacylglycerol + L-Serine <=> CMP + Phosphatidylserine (R01800, EC 2.7.8.8). Catalysed by CDP-diacylglycerol---serine O-phosphatidyltransferase: pssA (A1OE_883).
Phosphatidylserine <=> Phosphatidylethanolamine. Phosphatidylserine <=> Phosphatidylethanolamine + CO2 (R02055, EC 4.1.1.65). Catalysed by phosphatidylserine decarboxylase: A1OE_882.
Phosphatidate <=> CDP-diacylglycerol. CTP + Phosphatidate <=> Diphosphate + CDP-diacylglycerol (R01799, EC 2.7.7.41). Catalysed by phosphatidate cytidylyltransferase: A1OE_816.
Phosphatidate <=> 1-Acyl-sn-glycerol 3-phosphate. Phosphatidate + CoA <=> 1-Acyl-sn-glycerol 3-phosphate + Acyl-CoA (R02241, EC 2.3.1.51). Catalysed by 1-acyl-sn-glycerol-3-phosphate acyltransferase: A1OE_792.
ADP <=> ATP. ATP + NDP <=> ADP + Nucleoside triphosphate (R00331, EC 2.7.4.6). Catalysed by nucleoside-diphosphate kinase: A1OE_1419.
L-Glutamate 5-semialdehyde <=> L-Glutamyl 5-phosphate. L-Glutamate 5-semialdehyde + Orthophosphate + NADP+ <=> L-Glutamyl 5-phosphate + NADPH + H+ (R03313, EC 1.2.1.41). Catalysed by glutamate-5-semialdehyde dehydrogenase: proA (A1OE_1035).
N-Acetyl-L-glutamate 5-semialdehyde <=> N-Acetyl-L-glutamate 5-phosphate. N-Acetyl-L-glutamate 5-semialdehyde + Orthophosphate + NADP+ <=> N-Acetyl-L-glutamate 5-phosphate + NADPH + H+ (R03443, EC 1.2.1.38). Catalysed by N-acetyl-gamma-glutamyl-phosphate reductase: argC (A1OE_743).
L-Ornithine <=> Putrescine. L-Ornithine <=> Putrescine + CO2 (R00670, EC 4.1.1.17). Catalysed by ornithine decarboxylase: A1OE_1254.
S-Adenosylmethioninamine + Putrescine <=> Spermidine. S-Adenosylmethioninamine + Putrescine <=> 5'-Methylthioadenosine + Spermidine (R01920, EC 2.5.1.16). Catalysed by spermidine synthase: speE (A1OE_1167).
sn-Glycerol 3-phosphate <=> Glycerone phosphate. sn-Glycerol 3-phosphate + NAD+ <=> Glycerone phosphate + NADH + H+ (R00842, EC 1.1.1.94). Catalysed by glycerol-3-phosphate dehydrogenase (NAD(P)+): A1OE_524.
sn-Glycerol 3-phosphate <=> Glycerone phosphate. sn-Glycerol 3-phosphate + NADP+ <=> Glycerone phosphate + NADPH + H+ (R00844, EC 1.1.1.94). Catalysed by glycerol-3-phosphate dehydrogenase (NAD(P)+): A1OE_524.
sn-Glycerol 3-phosphate <=> 1-Acyl-sn-glycerol 3-phosphate. Acyl phosphate + sn-Glycerol 3-phosphate <=> 1-Acyl-sn-glycerol 3-phosphate + Orthophosphate (R12241, EC 2.3.1.275). Catalysed by acyl phosphate:glycerol-3-phosphate acyltransferase: A1OE_1461.
D-Ribulose 5-phosphate <=> D-Xylulose 5-phosphate (R01529, EC 5.1.3.1). Catalysed by ribulose-phosphate 3-epimerase: rpe (A1OE_1323).
2-Polyprenyl-6-methoxyphenol <=> 2-Polyprenyl-6-methoxy-1,4-benzoquinone. 2-Polyprenyl-6-methoxyphenol + Oxygen <=> 2-Polyprenyl-6-methoxy-1,4-benzoquinone + H2O (R08773, EC 1.14.13.-). Catalysed by 2-octaprenyl-6-methoxyphenol hydroxylase: A1OE_1456, A1OE_17.
2-Polyprenyl-6-methoxy-1,4-benzoquinone <=> 2-Polyprenyl-3-methyl-6-methoxy-1,4-benzoquinone. 2-Polyprenyl-6-methoxy-1,4-benzoquinone + S-Adenosyl-L-methionine <=> 2-Polyprenyl-3-methyl-6-methoxy-1,4-benzoquinone + S-Adenosyl-L-homocysteine (R08774). Catalysed by demethylmenaquinone methyltransferase / 2-methoxy-6-polyprenyl-1,4-benzoquinol methylase: A1OE_775.
D-Fructose 1,6-bisphosphate <=> Glycerone phosphate + D-Glyceraldehyde 3-phosphate (R01068, EC 4.1.2.13). Catalysed by fructose-bisphosphate aldolase, class I: A1OE_1452.
D-Glyceraldehyde 3-phosphate <=> Glycerone phosphate (R01015, EC 5.3.1.1). Catalysed by triosephosphate isomerase (TIM): tpiA (A1OE_627).
D-Glyceraldehyde 3-phosphate <=> 3-Phospho-D-glyceroyl phosphate. D-Glyceraldehyde 3-phosphate + Orthophosphate + NAD+ <=> 3-Phospho-D-glyceroyl phosphate + NADH + H+ (R01061, EC 1.2.1.12). Catalysed by glyceraldehyde 3-phosphate dehydrogenase (phosphorylating): gap (A1OE_1453).
D-Glyceraldehyde 3-phosphate + D-Fructose 6-phosphate <=> D-Erythrose 4-phosphate + D-Xylulose 5-phosphate. D-Fructose 6-phosphate + D-Glyceraldehyde 3-phosphate <=> D-Erythrose 4-phosphate + D-Xylulose 5-phosphate (R01067, EC 2.2.1.1). Catalysed by transketolase: tkt (A1OE_1349).
D-Glyceraldehyde 3-phosphate + Sedoheptulose 7-phosphate <=> D-Xylulose 5-phosphate + D-Ribose 5-phosphate. Sedoheptulose 7-phosphate + D-Glyceraldehyde 3-phosphate <=> D-Ribose 5-phosphate + D-Xylulose 5-phosphate (R01641, EC 2.2.1.1). Catalysed by transketolase: tkt.
D-Ribose 5-phosphate <=> 5-Phospho-alpha-D-ribose 1-diphosphate. ATP + D-Ribose 5-phosphate <=> AMP + 5-Phospho-alpha-D-ribose 1-diphosphate (R01049, EC 2.7.6.1). Catalysed by ribose-phosphate pyrophosphokinase: prs (A1OE_32).
D-Ribose 5-phosphate <=> D-Ribulose 5-phosphate (R01056, EC 5.3.1.6). Catalysed by ribose 5-phosphate isomerase B: rpiB (A1OE_840).
D-Glyceraldehyde 3-phosphate + Sedoheptulose 7-phosphate <=> D-Erythrose 4-phosphate + D-Fructose 6-phosphate. Sedoheptulose 7-phosphate + D-Glyceraldehyde 3-phosphate <=> D-Erythrose 4-phosphate + D-Fructose 6-phosphate (R08575, EC 2.2.1.2). Catalysed by transaldolase: talC (A1OE_1483).
D-Fructose 6-phosphate <=> D-Fructose 1,6-bisphosphate. D-Fructose 1,6-bisphosphate + H2O <=> D-Fructose 6-phosphate + Orthophosphate (R00762, EC 3.1.3.11). Catalysed by fructose-1,6-bisphosphatase II / sedoheptulose-1,7-bisphosphatase: glpX (A1OE_1264).
2-Oxoadipate <=> Glutaryl-CoA. 2-Oxoadipate + CoA + NAD+ <=> Glutaryl-CoA + CO2 + NADH + H+ (R01933, EC 1.2.1.-). Catalysed by dihydrolipoyl dehydrogenase: lpdA; 2-oxoglutarate dehydrogenase E2 component (dihydrolipoamide succinyltransferase): sucB.
S-Adenosyl-L-methionine <=> S-Adenosylmethioninamine. S-Adenosyl-L-methionine + H+ <=> S-Adenosylmethioninamine + CO2 (R00178, EC 4.1.1.50). Catalysed by S-adenosylmethionine decarboxylase: speD (A1OE_1166).
Agmatine <=> N-Carbamoylputrescine. Agmatine + H2O <=> N-Carbamoylputrescine + Ammonia (R01416, EC 3.5.3.12). Catalysed by agmatine deiminase: aguA (A1OE_1413).
Isocitrate <=> Oxalosuccinate. Isocitrate + NADP+ <=> Oxalosuccinate + NADPH + H+ (R01899, EC 1.1.1.42). Catalysed by isocitrate dehydrogenase: A1OE_877.
Oxalosuccinate <=> 2-Oxoglutarate. Oxalosuccinate <=> 2-Oxoglutarate + CO2 (R00268, EC 1.1.1.42). Catalysed by isocitrate dehydrogenase: A1OE_877.
(S)-Malate <=> Fumarate. (S)-Malate <=> Fumarate + H2O (R01082, EC 4.2.1.2). Catalysed by fumarate hydratase, class II: fumC (A1OE_979).
alpha-D-Glucose 6-phosphate <=> beta-D-Glucose 6-phosphate (R02739, EC 5.3.1.9). Catalysed by glucose-6-phosphate isomerase: A1OE_107.
alpha-D-Glucose 6-phosphate <=> beta-D-Fructose 6-phosphate (R02740, EC 5.3.1.9). Catalysed by glucose-6-phosphate isomerase: A1OE_107.
alpha-D-Glucose 6-phosphate <=> D-Fructose 6-phosphate (R13199, EC 5.3.1.9). Catalysed by glucose-6-phosphate isomerase: A1OE_107.
D-Glucose 6-phosphate <=> D-Fructose 6-phosphate (R00771, EC 5.3.1.9). Catalysed by glucose-6-phosphate isomerase: A1OE_107.
1D-myo-Inositol 3-phosphate <=> myo-Inositol. 1D-myo-Inositol 3-phosphate + H2O <=> myo-Inositol + Orthophosphate (R01187, EC 3.1.3.25). Catalysed by myo-inositol-1(or 4)-monophosphatase: suhB (A1OE_959).
L-Homoserine <=> O-Succinyl-L-homoserine. Succinyl-CoA + L-Homoserine <=> CoA + O-Succinyl-L-homoserine (R01777, EC 2.3.1.46). Catalysed by homoserine O-succinyltransferase/O-acetyltransferase: A1OE_1017.
Succinate <=> Succinyl-CoA. ATP + Succinate + CoA <=> ADP + Orthophosphate + Succinyl-CoA (R00405, EC 6.2.1.5). Catalysed by succinyl-CoA synthetase alpha subunit: scsA (A1OE_1466); succinyl-CoA synthetase beta subunit: sucC (A1OE_1465).
Succinate <=> Fumarate. Quinone + Succinate <=> Hydroquinone + Fumarate (R02164, EC 1.3.5.1). Catalysed by succinate dehydrogenase flavoprotein subunit: sdhA (A1OE_737); succinate dehydrogenase iron-sulfur subunit: A1OE_736; succinate dehydrogenase cytochrome b subunit: sdhC (A1OE_739); succinate dehydrogenase membrane anchor subunit: sdhD (A1OE_738).
Fe-coproporphyrin III <=> Coproporphyrin III. Fe-coproporphyrin III + 2 H+ <=> Coproporphyrin III + Fe2+ (R11329, EC 4.99.1.9). Catalysed by protoporphyrin/coproporphyrin ferrochelatase: hemH.
Aminofructose 6-phosphate <=> Iminoerythrose 4-phosphate. Aminofructose 6-phosphate + D-Ribose 5-phosphate <=> Iminoerythrose 4-phosphate + Sedoheptulose 7-phosphate (R06590, EC 2.2.1.1). Catalysed by transketolase: tkt.
AMP <=> ADP. ATP + AMP <=> 2 ADP (R00127, EC 2.7.4.3). Catalysed by adenylate kinase: adk2 (A1OE_215).
IMP <=> 1-(5'-Phosphoribosyl)-5-formamido-4-imidazolecarboxamide. IMP + H2O <=> 1-(5'-Phosphoribosyl)-5-formamido-4-imidazolecarboxamide (R01127, EC 3.5.4.10). Catalysed by phosphoribosylaminoimidazolecarboxamide formyltransferase / IMP cyclohydrolase: purH (A1OE_1240).
IMP <=> Xanthosine 5'-phosphate. IMP + NAD+ + H2O <=> Xanthosine 5'-phosphate + NADH + H+ (R01130, EC 1.1.1.205). Catalysed by IMP dehydrogenase: guaB (A1OE_1377).
Sulfate <=> Adenylyl sulfate. ATP + Sulfate <=> Diphosphate + Adenylyl sulfate (R00529, EC 2.7.7.4). Catalysed by bifunctional enzyme CysN/CysC: cysC (A1OE_1320); sulfate adenylyltransferase subunit 2: A1OE_1321.
5-Phosphoribosylamine <=> 5-Phospho-alpha-D-ribose 1-diphosphate. 5-Phosphoribosylamine + Diphosphate + L-Glutamate <=> L-Glutamine + 5-Phospho-alpha-D-ribose 1-diphosphate + H2O (R01072, EC 2.4.2.14). Catalysed by amidophosphoribosyltransferase: purF (A1OE_1059).
N-Acetylornithine <=> N-Acetyl-L-glutamate 5-semialdehyde. N-Acetylornithine + 2-Oxoglutarate <=> N-Acetyl-L-glutamate 5-semialdehyde + L-Glutamate (R02283, EC 2.6.1.11). Catalysed by acetylornithine/N-succinyldiaminopimelate aminotransferase: argD (A1OE_554).
5-Phosphoribosylamine <=> 5'-Phosphoribosylglycinamide. ATP + 5-Phosphoribosylamine + Glycine <=> ADP + Orthophosphate + 5'-Phosphoribosylglycinamide (R04144, EC 6.3.4.13). Catalysed by phosphoribosylamine---glycine ligase: purD (A1OE_1261).
5'-Phosphoribosylglycinamide <=> 5'-Phosphoribosyl-N-formylglycinamide. 10-Formyltetrahydrofolate + 5'-Phosphoribosylglycinamide <=> Tetrahydrofolate + 5'-Phosphoribosyl-N-formylglycinamide (R04325, EC 2.1.2.2). Catalysed by phosphoribosylglycinamide formyltransferase 1: purN (A1OE_1292).
5'-Phosphoribosyl-N-formylglycinamide <=> 2-(Formamido)-N1-(5'-phosphoribosyl)acetamidine. ATP + 5'-Phosphoribosyl-N-formylglycinamide + L-Glutamine + H2O <=> ADP + Orthophosphate + 2-(Formamido)-N1-(5'-phosphoribosyl)acetamidine + L-Glutamate (R04463, EC 6.3.5.3). Catalysed by phosphoribosylformylglycinamidine synthase subunit PurS: purS (A1OE_1126); phosphoribosylformylglycinamidine synthase subunit PurQ / glutaminase: purQ; phosphoribosylformylglycinamidine synthase subunit PurL: purL (A1OE_1208).
2-(Formamido)-N1-(5'-phosphoribosyl)acetamidine <=> Aminoimidazole ribotide. ATP + 2-(Formamido)-N1-(5'-phosphoribosyl)acetamidine <=> ADP + Orthophosphate + Aminoimidazole ribotide (R04208, EC 6.3.3.1). Catalysed by phosphoribosylformylglycinamidine cyclo-ligase: purM (A1OE_1291).
Aminoimidazole ribotide <=> 5-Carboxyamino-1-(5-phospho-D-ribosyl)imidazole. ATP + Aminoimidazole ribotide + HCO3- <=> ADP + Orthophosphate + 5-Carboxyamino-1-(5-phospho-D-ribosyl)imidazole (R07404, EC 6.3.4.18). Catalysed by 5-(carboxyamino)imidazole ribonucleotide synthase: purK (A1OE_540).
5-Carboxyamino-1-(5-phospho-D-ribosyl)imidazole <=> 1-(5-Phospho-D-ribosyl)-5-amino-4-imidazolecarboxylate (R07405, EC 5.4.99.18). Catalysed by 5-(carboxyamino)imidazole ribonucleotide mutase: purE (A1OE_541).
1-(5-Phospho-D-ribosyl)-5-amino-4-imidazolecarboxylate <=> 1-(5'-Phosphoribosyl)-5-amino-4-(N-succinocarboxamide)-imidazole. ATP + 1-(5-Phospho-D-ribosyl)-5-amino-4-imidazolecarboxylate + L-Aspartate <=> ADP + Orthophosphate + 1-(5'-Phosphoribosyl)-5-amino-4-(N-succinocarboxamide)-imidazole (R04591, EC 6.3.2.6). Catalysed by phosphoribosylaminoimidazole-succinocarboxamide synthase: purC (A1OE_1121).
1-(5'-Phosphoribosyl)-5-amino-4-(N-succinocarboxamide)-imidazole <=> 1-(5'-Phosphoribosyl)-5-amino-4-imidazolecarboxamide. 1-(5'-Phosphoribosyl)-5-amino-4-(N-succinocarboxamide)-imidazole <=> Fumarate + 1-(5'-Phosphoribosyl)-5-amino-4-imidazolecarboxamide (R04559, EC 4.3.2.2). Catalysed by adenylosuccinate lyase: purB (A1OE_1272).
1-(5'-Phosphoribosyl)-5-amino-4-imidazolecarboxamide <=> 1-(5'-Phosphoribosyl)-5-formamido-4-imidazolecarboxamide. 10-Formyltetrahydrofolate + 1-(5'-Phosphoribosyl)-5-amino-4-imidazolecarboxamide <=> Tetrahydrofolate + 1-(5'-Phosphoribosyl)-5-formamido-4-imidazolecarboxamide (R04560, EC 2.1.2.3). Catalysed by phosphoribosylaminoimidazolecarboxamide formyltransferase / IMP cyclohydrolase: purH.
2-Octaprenyl-6-methoxy-1,4-benzoquinone <=> 2-Octaprenyl-3-methyl-6-methoxy-1,4-benzoquinone. 2-Octaprenyl-6-methoxy-1,4-benzoquinone + S-Adenosyl-L-methionine <=> 2-Octaprenyl-3-methyl-6-methoxy-1,4-benzoquinone + S-Adenosyl-L-homocysteine (R04990). Catalysed by demethylmenaquinone methyltransferase / 2-methoxy-6-polyprenyl-1,4-benzoquinol methylase: A1OE_775.
2-Octaprenyl-3-methyl-5-hydroxy-6-methoxy-1,4-benzoquinone <=> Ubiquinone-8. 2-Octaprenyl-3-methyl-5-hydroxy-6-methoxy-1,4-benzoquinone + S-Adenosyl-L-methionine <=> Ubiquinone-8 + S-Adenosyl-L-homocysteine (R05614, EC 2.1.1.64). Catalysed by 2-polyprenyl-6-hydroxyphenyl methylase / 3-demethylubiquinone-9 3-methyltransferase: ubiG.
Prephytoene diphosphate <=> all-trans-Phytoene + Diphosphate (R07270, EC 2.5.1.32). Catalysed by 15-cis-phytoene synthase: A1OE_45.
Enzyme N6-(dihydrolipoyl)lysine + NAD+ <=> Enzyme N6-(lipoyl)lysine + NADH + H+ (R07618, EC 1.8.1.4). Catalysed by dihydrolipoyl dehydrogenase: lpdA.

Other genes on the map:
ppdK (A1OE_154): pyruvate, phosphate dikinase [K01006; EC 2.7.9.1]
plsX (A1OE_854): fatty acid/phospholipid synthesis protein PlsX [K03621; EC 2.3.1.274]
aguB (A1OE_1108): N-carbamoylputrescine amidase [K12251; EC 3.5.1.53]

Modules complete in this genome:
dTDP-L-Rha biosynthesis, Glc-1P => dTDP-L-Rha (M00793)

Related pathways:
Glycolysis / Gluconeogenesis; Citrate cycle (TCA cycle); Pentose phosphate pathway; Ascorbate and aldarate metabolism; Ubiquinone and other terpenoid-quinone biosynthesis; Arginine biosynthesis; Purine metabolism; Alanine, aspartate and glutamate metabolism; Glycine, serine and threonine metabolism; Monobactam biosynthesis; Cysteine and methionine metabolism; Valine, leucine and isoleucine degradation; Lysine biosynthesis; Carbapenem biosynthesis; Histidine metabolism; Tryptophan metabolism; Phenylalanine, tyrosine and tryptophan biosynthesis; Novobiocin biosynthesis; Streptomycin biosynthesis; Polyketide sugar unit biosynthesis; Acarbose and validamycin biosynthesis; Glycerophospholipid metabolism; Glyoxylate and dicarboxylate metabolism; Riboflavin metabolism; Pantothenate and CoA biosynthesis; Porphyrin metabolism; Terpenoid backbone biosynthesis; Carotenoid biosynthesis
